Path2Models BMID000000142049: Zeatin biosynthesis
Organism: Streptococcus equi subsp. zooepidemicus (strain MGCS10565)
1 reaction and 1 gene.
The model assigns no subsystems; reactions are grouped by the KEGG pathway of their KEGG reaction, so a group may be only a fragment of its pathway. Arrows are two-way because the pipeline did not curate directions.

- Dimethylallyl diphosphate + polynucleotide <=> diphosphate(3-) + tRNA containing 6-isopentenyladenosine in the intracellular. delta2-isopentenyl-diphosphate:tRNA isopentenyltransferase (EC 2.5.1.75, 2.5.1.8), encoded by Sez_1251. KEGG R01122.